Pyruvate metabolism in Streptococcus sp. HSISS3
Subsystem of 1316412.3 (emmamglass/PATHGENN), a genome-scale metabolic model of Streptococcus sp. HSISS3. It holds 7 reactions and 15 genes.
The model file names no subsystems; reactions are grouped by the subsystem or pathway that their identifiers have in BiGG, VMH, KEGG or MetaCyc, so a group may be only a fragment of its pathway.
The model names genes by KEGG entries, such as stc:str1657. These are probably homologs, not this organism's own genes.

1. Pyruvate Formate Lyase (rxn34258_c), EC 2.3.1.54
   CoA + Pyruvate <-> Acetyl-CoA + Formate  (cytosol)
   Genes: stc:str1657 or ssr:SALIVB_1775

2. Glyoxalase Ii (rxn33079_c), EC 3.1.2.6
   (R)-S-Lactoylglutathione + H2O <-> D-Lactate + GSH + H+  (cytosol)
   Genes: sbac:BVH56_00405 or phx:KGNDJEFE_00345 or pmic:NW74_03580 or seqi:A6J79_08790 or cbn:CbC4_1067 or ccb:Clocel_2069

3. (R)-S-Lactoylglutathione methylglyoxal-lyase (isomerizing) (rxn38132_c), EC 4.4.1.5
   (R)-S-Lactoylglutathione <-> 2-Oxopropanal + GSH  (cytosol)
   Genes: stc:str1532 or mmed:Mame_04769

4. Pyruvate:oxygen 2-oxidoreductase (phosphorylating) (rxn00152_c), EC 1.2.3.3
   O2 + Phosphate + Pyruvate + H+ -> Acetylphosphate + CO2 + H2O2  (cytosol)
   Genes: ssah:HSISS4_00987

5. Acylphosphatase (rxn34196_c), EC 3.6.1.7
   H2O + Acetylphosphate -> Phosphate + Acetate + H+  (cytosol)
   Genes: ssr:SALIVB_0266

6. NTP:pyruvate O2-phosphotransferase (rxn01667_c), EC 2.7.1.40
   NTP + Pyruvate <-> NDP + Phosphoenolpyruvate + H+  (cytosol)
   Genes: ssr:SALIVB_1191

7. Phosphoenolpyruvate Carboxylase (rxn32421_c), EC 4.1.1.31
   H2O + CO2 + Phosphoenolpyruvate <-> Phosphate + Oxaloacetate + H+  (cytosol)
   Genes: seqi:A6J79_06740 or ssr:SALIVB_1313

Genes: stc:str1657, ssr:SALIVB_1775, sbac:BVH56_00405, phx:KGNDJEFE_00345, pmic:NW74_03580, seqi:A6J79_08790, cbn:CbC4_1067, ccb:Clocel_2069, seqi:A6J79_06740, ssr:SALIVB_1313, stc:str1532, mmed:Mame_04769, ssah:HSISS4_00987, ssr:SALIVB_1191, ssr:SALIVB_0266